One subsystem of filtered-Reactions.tbl (DriesClose/Validation-PaRMMoSaHN), a genome-scale metabolic model of an organism or community that the file does not name: 3 reactions and 1 gene.

1. hydrogen-peroxide:hydrogen-peroxide oxidoreductase, EC 1.11.1.6, 1.11.1.21
   2 H2O2 -> 2 H2O + O2  (cytosol)
   Genes: EGBHEG_06935
   KEGG R00009; MetaNetX MNXR96455

2. methanol:hydrogen-peroxide oxidoreductase, EC 1.11.1.6, 1.11.1.21
   H2O2 + Methanol -> 2 H2O + Formaldehyde  (cytosol)
   Genes: EGBHEG_06935
   KEGG R00602; MetaNetX MNXR103159

3. Hydorogen-peroxide:hydrogen-peroxide oxidoreductase, EC 1.11.1.6, 1.11.1.21
   4 O2 + 2 3-Hydroxyanthranilate -> 2 H+ + 2 H2O2 + 2 O2- + Cinnavalininate  (cytosol)
   Genes: EGBHEG_06935

Subsystem: methanol oxidation to formaldehyde IV